One subsystem of KBase model GCF_000550785.1, a genome-scale metabolic model of Corynebacterium casei LMG S-19264: 13 reactions and 8 genes.
The model file names no subsystems; reactions are grouped by the subsystem or pathway that their identifiers have in BiGG, VMH, KEGG or MetaCyc, so a group may be only a fragment of its pathway.

1. dimethyallyl diphosphate:NADP+ oxidoreductase, EC 1.17.1.2
   NADPH + H+ + 1-Hydroxy-2-methyl-2-butenyl 4-diphosphate => H2O + NADP + DMAPP  (cytosol)
   Genes: CCASEI_RS09475

2. Isopentenyl-diphosphate delta3-delta2-isomerase, EC 5.3.3.2
   Isopentenyldiphosphate <=> DMAPP  (cytosol)
   Genes: idi

3. Dimethylallyl-diphosphate:isopentenyl-diphosphate, EC 2.5.1.1
   Isopentenyldiphosphate + DMAPP => PPi + H+ + Geranyldiphosphate  (cytosol)
   Genes: CCASEI_RS05395

4. Geranyl-diphosphate:isopentenyl-diphosphate geranyltrans-transferase, EC 2.5.1.10
   Isopentenyldiphosphate + Geranyldiphosphate => PPi + H+ + Farnesyldiphosphate  (cytosol)
   Genes: CCASEI_RS02565 or CCASEI_RS05395

5. trans,trans-Farnesyl-diphosphate:isopentenyl-diphosphate farnesyltranstransferase, EC 2.5.1.29
   Isopentenyldiphosphate + Farnesyldiphosphate => PPi + H+ + Geranylgeranyl diphosphate  (cytosol)
   Genes: CCASEI_RS02565 or CCASEI_RS05395

6. Undecaprenyl diphosphate synthase, EC 2.5.1.31
   8 Isopentenyldiphosphate + Farnesyldiphosphate => 8 PPi + 8 H+ + Bactoprenyl diphosphate  (cytosol)

7. 1-Deoxy-D-xylulose-5-phosphate isomeroreductase, EC 1.1.1.267
   NADP + 2-C-methyl-D-erythritol4-phosphate <=> NADPH + H+ + 1-deoxy-D-xylulose5-phosphate  (cytosol)
   Genes: dxr

8. 1-hydroxy-2-methyl-2-(E)-butenyl 4-diphosphate reductase (dmpp), EC 1.17.1.2
   NADH + H+ + 1-Hydroxy-2-methyl-2-butenyl 4-diphosphate => H2O + NAD + DMAPP  (cytosol)
   Genes: CCASEI_RS09475

9. isopentenyl-diphosphate:NAD+ oxidoreductase, EC 1.17.1.2
   NADH + H+ + 1-Hydroxy-2-methyl-2-butenyl 4-diphosphate => H2O + NAD + Isopentenyldiphosphate  (cytosol)
   Genes: CCASEI_RS09475

10. CTP: 2-C-Methyl-D-erythritol 4-phosphate cytidylyltransferase, EC 2.7.7.60
   CTP + 2-C-methyl-D-erythritol4-phosphate <=> PPi + 4--cytidine5-diphospho-2-C-methyl-D-erythritol  (cytosol)
   Genes: ispD

11. ATP:4-(Cytidine 5'-diphospho)-2-C-methyl-D-erythritol 2-phosphotransferase, EC 2.7.1.148
   ATP + 4--cytidine5-diphospho-2-C-methyl-D-erythritol <=> ADP + H+ + 2-phospho-4--cytidine5-diphospho-2-C-methyl-D-erythritol  (cytosol)
   Genes: CCASEI_RS09860

12. 2-Phospho-4-(cytidine 5'-diphospho)-2-C-methyl-D-erythritol CMP-lyase (cyclizing), EC 4.6.1.12
   2-phospho-4--cytidine5-diphospho-2-C-methyl-D-erythritol <=> CMP + 2-C-methyl-D-erythritol2-4-cyclodiphosphate  (cytosol)
   Genes: ispF

13. isopentenyl-diphosphate:NAD(P)+ oxidoreductase, EC 1.17.1.2
   NADPH + H+ + 1-Hydroxy-2-methyl-2-butenyl 4-diphosphate => H2O + NADP + Isopentenyldiphosphate  (cytosol)
   Genes: CCASEI_RS09475

Genes: CCASEI_RS09475, CCASEI_RS02565, CCASEI_RS05395, dxr, idi, ispF, CCASEI_RS09860, ispD

Subsystem: Terpenoid backbone biosynthesis